De Novo Triacylglycerol Biosynthesis TG(14:0/18:2(9Z,12Z)/14:0) (SMP0016599, PW017474)

Organism: Homo sapiens
Category: Metabolic

Summary
A triglyceride (TG, triacylglycerol, TAG, or triacylglyceride) is an ester derived from glycerol and three fatty acids. Triglycerides are the main constituents of body fat in humans and other animals, as well as vegetable fat. They are also present in the blood to enable the bidirectional transference of adipose fat and blood glucose from the liver, and are a major component of human skin oils. (Wikipedia) De novo biosynthesis of triglycerides is also known as the phosphatidic acid pathway, and it is mainly associated with the liver and adipose tissue. All membrane-localized enzymes are coloured dark green in the image. First, dihydroxyacetone phosphate (or glycerone phosphate) from glycolysis is used by the cytosolic enzyme glycerol-3-phosphate dehydrogenase [NAD(+)] to synthesize sn-glycerol 3-phosphate. Second, the mitochondrial outer membrane enzyme glycerol-3-phosphate acyltransferase esterifies an acyl-group to the sn-1 position of sn-glycerol 3-phosphate to form 1-acyl-sn-glycerol 3-phosphate (lysophosphatidic acid or LPA). The next three steps are localized to the endoplasmic reticulum membrane. The enzyme 1-acyl-sn-glycerol-3-phosphate acyltransferase converts LPA into phosphatidic acid (1,2-diacyl-sn-glycerol 3-phosphate) by esterifying an acyl-group to the sn-2 position of the glycerol backbone. Next, magnesium-dependent phosphatidate phosphatase catalyzes the conversion of phosphatidic acid into diacylglycerol. Last, the enzyme diacylglycerol O-acyltransferase synthesizes triacylglycerol from diacylglycerol and a fatty acyl-CoA.

Reactions
1. NADH + Dihydroxyacetone phosphate + Hydrogen Ion => NAD + Glycerol 3-phosphate; enzyme: Glycerol-3-phosphate dehydrogenase [NAD(+)], cytoplasmic (GPD1)
2. Tetradecanoyl-CoA + Glycerol 3-phosphate => Coenzyme A + LPA(14:0/0:0); enzyme: Glycerol-3-phosphate acyltransferase 1, mitochondrial (GPAM)
3. Linoleoyl-CoA + LPA(14:0/0:0) => Coenzyme A + PA(14:0/18:2(9Z,12Z)); enzyme: 1-acyl-sn-glycerol-3-phosphate acyltransferase alpha (AGPAT1)
4. Water + PA(14:0/18:2(9Z,12Z)) => DG(14:0/18:2(9Z,12Z)/0:0) + Phosphate; enzyme: Phosphatidate phosphatase LPIN1 (LPIN1)
5. DG(14:0/18:2(9Z,12Z)/0:0) + Tetradecanoyl-CoA => Coenzyme A + TG(14:0/18:2(9Z,12Z)/14:0); enzyme: Diacylglycerol O-acyltransferase 1 (DGAT1)

Linked pathways
Glycolysis via Dihydroxyacetone phosphate

Proteins
Glycerol-3-phosphate acyltransferase 1, mitochondrial (GPAM, Q9HCL2); Glycerol-3-phosphate dehydrogenase [NAD(+)], cytoplasmic (GPD1, P21695); 1-acyl-sn-glycerol-3-phosphate acyltransferase alpha (AGPAT1, Q99943); Diacylglycerol O-acyltransferase 1 (DGAT1, O75907); Phosphatidate phosphatase LPIN1 (LPIN1, Q14693)

Metabolites
Coenzyme A; DG(14:0/18:2(9Z,12Z)/0:0); Dihydroxyacetone phosphate; Glycerol 3-phosphate; Hydrogen Ion; LPA(14:0/0:0); Linoleoyl-CoA; NAD; NADH; PA(14:0/18:2(9Z,12Z)); Phosphate; TG(14:0/18:2(9Z,12Z)/14:0); Tetradecanoyl-CoA; Water

References
PMID 18238778, PMID 21873652, PMID 16214399, PMID 8944226, PMID 24549054, PMID 7772607, PMID 14702039, PMID 17974005